Lipopolysaccharide biosynthesis in Gemella sanguinis (metagenomic species pangenome msp_0974c)
Subsystem of Gut microbiome atlas model msp_0974c, a genome-scale metabolic model of Gemella sanguinis (metagenomic species pangenome msp_0974c). It holds 4 reactions.
The model file names no subsystems; reactions are grouped by the subsystem or pathway that their identifiers have in BiGG, VMH, KEGG or MetaCyc, so a group may be only a fragment of its pathway.

reaction | equation | compartment | EC | gene rule | PMID
UDP-2,3-bis(3-hydroxytetradecanoyl)glucosamine diphosphatase | H2O + UDP-2,3-bis(3-hydroxytetradecanoyl)glucosamine -> UMP + Lipid X | cytosol | 3.6.1.- | - | -
UDP-2,3-bis(3-hydroxytetradecanoyl)-beta-D-glucosamine:2,3-bis-(3- | UDP-2,3-bis(3-hydroxytetradecanoyl)glucosamine + Lipid X <-> UDP + Lipid A disaccharide | cytosol | 2.4.1.182 | - | -
(R)-3-Hydroxytetradecanoly-[acyl-carrier-protein]:UDP-N-acetyl- | UDP-N-acetylglucosamine + HMA -> UDP-3-O-(beta-hydroxymyristoyl)-N-acetylglucosamine + ACP | cytosol | 2.3.1.129 | - | -
UDP-3-O-acetylglucosamine deacetylase | H2O + UDP-3-O-(beta-hydroxymyristoyl)-N-acetylglucosamine -> Acetate + UDP-3-O-(beta-hydroxymyristoyl)-D-glucosamine | cytosol | 3.5.1.- | - | -